Path2Models BMID000000142086: Glyoxylate and dicarboxylate metabolism
Organism: Micavibrio aeruginosavorus EPB
18 reactions and 14 genes.
The model assigns no subsystems; reactions are grouped by the KEGG pathway of their KEGG reaction, so a group may be only a fragment of its pathway. Arrows are two-way because the pipeline did not curate directions.

1. isocitrate hydro-lyase (cis-aconitate-forming) (MNXR30609_i), EC 4.2.1.3
   H2O + cis-aconitate(3-) <-> isocitrate(3-)  (intracellular)
   Genes: A11S_1722

2. citrate hydro-lyase (cis-aconitate-forming) (MNXR443_i), EC 4.2.1.3, 4.2.1.4
   H2O + cis-aconitate(3-) <-> citrate  (intracellular)
   Genes: A11S_1722

3. acetyl-CoA:oxaloacetate C-acetyltransferase (thioester-hydrolysing) (MNXR1298_i), EC 2.3.3.1, 2.3.3.3, 4.1.3.7
   H2O + acetyl-CoA(4-) + oxaloacetate <-> H(+) + CoA + citrate  (intracellular)
   Genes: A11S_1256

4. Acetyl-CoA:acetyl-CoA C-acetyltransferase (MNXR341_i), EC 2.3.1.16, 2.3.1.9
   CoA + acetoacetyl-CoA(4-) <-> 2 acetyl-CoA(4-)  (intracellular)
   Genes: A11S_776 or A11S_925

5. L-Glutamate:ammonia ligase (ADP-forming) (MNXR32767_i), EC 6.3.1.2
   H(+) + L-glutamine zwitterion + ADP + phosphate <-> NH4(+) + ATP + L-glutamate  (intracellular)
   Genes: A11S_1318

6. glycine synthase (MNXR2758_i), EC 1.4.4.2, 1.8.1.4, 2.1.2.10
   glycine + (6S)-5,6,7,8-tetrahydrofolate + NAD(+) <-> NADH(2-) + CO(2) + NH4(+) + (6R)-5,10-methylenetetrahydrofolate  (intracellular)
   Genes: A11S_1343 or A11S_1344

7. 5,10-Methylenetetrahydrofolate:glycine hydroxymethyltransferase (MNXR2619_i), EC 2.1.2.1
   (6R)-5,10-methylenetetrahydrofolate + H2O + glycine <-> L-serine + (6S)-5,6,7,8-tetrahydrofolate  (intracellular)
   Genes: A11S_950 or A11S_1344

8. L-Serine:glyoxylate aminotransferase (MNXR5465_i), EC 2.6.1.45
   L-serine + glyoxylate <-> glycine + 3-hydroxypyruvate  (intracellular)
   Genes: A11S_950

9. D-Glycerate:NAD+ 2-oxidoreductase (MNXR2769_i), EC 1.1.1.26, 1.1.1.29, 1.1.1.79, 1.1.1.81
   H(+) + NADH(2-) + 3-hydroxypyruvate <-> D-glycerate + NAD(+)  (intracellular)
   Genes: A11S_235

10. D-Glycerate:NADP+ 2-oxidoreductase (MNXR3016_i), EC 1.1.1.79, 1.1.1.81, 1.1.1.92
   H(+) + 3-hydroxypyruvate + NADPH <-> D-glycerate + NADP(+)  (intracellular)
   Genes: A11S_235

11. glycolate:NADP+ oxidoreductase (MNXR2760_i), EC 1.1.1.26, 1.1.1.79
   H(+) + NADPH + glyoxylate <-> glycolate + NADP(+)  (intracellular)
   Genes: A11S_235

12. 2-Phosphoglycolate phosphohydrolase (MNXR4193_i), EC 3.1.3.18
   H2O + 2-phosphonatoglycolate(3-) <-> glycolate + phosphate  (intracellular)
   Genes: A11S_1214 or A11S_715

13. Glycolate:oxygen 2-oxidoreductase (MNXR2764_i), EC 1.1.3.-, 1.1.3.15
   hydrogen peroxide + glyoxylate <-> glycolate + dioxygen  (intracellular)
   Genes: A11S_235

14. Glycolate:NAD+ oxidoreductase (MNXR2759_i), EC 1.1.1.26, 1.1.1.29, 1.1.1.79
   H(+) + NADH(2-) + glyoxylate <-> glycolate + NAD(+)  (intracellular)
   Genes: A11S_235

15. glycolate:acceptor 2-oxidoreductase (MNXR56637_i), EC 1.1.99.14
   AH2 + glyoxylate <-> glycolate + an oxidized electron acceptor  (intracellular)
   Genes: A11S_235

16. (S)-malate:NAD+ oxidoreductase (MNXR3464_i), EC 1.1.1.299, 1.1.1.37, 1.1.1.38
   H(+) + NADH(2-) + oxaloacetate <-> NAD(+) + (S)-malate  (intracellular)
   Genes: A11S_560

17. D-Ribulose 1,5-bisphosphate oxygenase (MNXR13127_i), EC 4.1.1.-, 4.1.1.39
   2 H(+) + 3-phospho-D-glycerate + 2-phosphonatoglycolate(3-) <-> D-ribulose 1,5-bisphosphate(4-) + dioxygen  (intracellular)
   Genes: A11S_16

18. (R)-3-Hydroxybutanoyl-CoA:NADP+ oxidoreductase (MNXR11014_i), EC 1.1.1.36
   H(+) + acetoacetyl-CoA(4-) + NADPH <-> (R)-3-hydroxybutanoyl-CoA(4-) + NADP(+)  (intracellular)
   Genes: A11S_926

Genes: A11S_1722, A11S_1256, A11S_560, A11S_776, A11S_925, A11S_1318, A11S_950, A11S_1344, A11S_235, A11S_1214, A11S_715, A11S_926, A11S_1343, A11S_16